Organism: Saccharomyces cerevisiae S288C
Source: YMDB

## Reactions of these enzymes among the pathway's metabolites
1. PA(15:1(11Z)/16:1(11Z)) + Hydrogen Ion + Cytidine triphosphate => Pyrophosphate + CDP-DG(15:1(11Z)/16:1(11Z)); enzyme: Phosphatidate cytidylyltransferase (CDS1), Phosphatidate cytidylyltransferase, mitochondrial (TAM41)
2. CDP-DG(15:1(11Z)/16:1(11Z)) + Glycerol 3-phosphate => PGP(15:1(11Z)/16:1(11Z)) + Hydrogen Ion + Cytidine monophosphate; enzyme: CDP-diacylglycerol--glycerol-3-phosphate 3-phosphatidyltransferase (PGS1)
3. PGP(15:1(11Z)/16:1(11Z)) + Water => Phosphate + PG(15:1(11Z)/16:1(11Z)); enzyme: Phosphatidylglycerophosphatase GEP4, mitochondrial (GEP4)
4. PG(15:1(11Z)/16:1(11Z)) + CDP-DG(16:1(9Z)/25:0) => Cytidine monophosphate + Hydrogen Ion + CL(15:1(11Z)/16:1(11Z)/16:1(9Z)/25:0); enzyme: Cardiolipin synthase (CRD1)
5. CL(15:1(11Z)/16:1(11Z)/16:1(9Z)/25:0) => 1-MLCL(0:0/16:0/16:0/16:0); enzyme: Cld1p (N1P9W4)
6. 2-MLCL(16:0/16:0/16:0/0:0) => CL(15:1(11Z)/16:1(11Z)/16:1(9Z)/25:0); enzyme: Taz1p (N1NWI7)

## Proteins
Probable 1-acyl-sn-glycerol-3-phosphate acyltransferase (SLC1, YDL052C, P33333); Glycerol-3-phosphate O-acyltransferase 1 (GPT1, YBL011W, P32784); Glycerol-3-phosphate O-acyltransferase 2 (GPT2, YKR067W, P36148); Lysophospholipid acyltransferase (ALE1, YOR175C, Q08548); CDP-diacylglycerol--glycerol-3-phosphate 3-phosphatidyltransferase (PGS1, YCL004W, P25578); Phosphatidate cytidylyltransferase (CDS1, YBR029C, P38221); Cardiolipin synthase (CRD1, YDL142C, Q07560); Lipase 5 (TGL5, YOR081C, Q12043); Lipase 4 (TGL4, YKR089C, P36165); Phosphatidylglycerophosphatase GEP4, mitochondrial (GEP4, YHR100C, P38812); Taz1p (N1NWI7); Cld1p (N1P9W4); Mitochondrial distribution and morphology protein 35 (MDM35, YKL053C-A, O60200); Mitochondrial distribution and morphology protein 10 (MDM10, YAL010C, P18409); Maintenance of mitochondrial morphology protein 1 (MMM1, YLL006W, P41800); Mitochondrial distribution and morphology protein 34 (MDM34, YGL219C, P53083); Phosphatidate cytidylyltransferase, mitochondrial (TAM41, YGR046W, P53230); Protein UPS1, mitochondrial (UPS1, YLR193C, Q05776); Lysophosphatidic acid:oleoyl-CoA acyltransferase 1 (LOA1, YPR139C, Q06508); Mitochondrial distribution and morphology protein 12 (MDM12, YOL009C, Q92328)

## Metabolites
Coenzyme A; Glycerol 3-phosphate; Pyrophosphate; LPA(16:0/0:0); Cytidine triphosphate; Palmityl-CoA; Dihydroxyacetone phosphate; Cytidine monophosphate; NADPH; NADP; hexadec-2-enoyl-CoA; palmitoyl-CoA; hydron; water; phosphate; PA(16:0/16:1(9Z)); CL(15:1(11Z)/16:1(11Z)/16:1(9Z)/25:0); 1-MLCL(0:0/16:0/16:0/16:0); 2-MLCL(16:0/16:0/16:0/0:0); CDP-DG(15:1(11Z)/16:1(11Z)); CDP-DG(16:1(9Z)/25:0); PA(15:1(11Z)/16:1(11Z)); PGP(15:1(11Z)/16:1(11Z)); PG(15:1(11Z)/16:1(11Z)); Glycerone phosphate

Pathway: Cardiolipin Biosynthesis CL(15:1(11Z)/16:1(11Z)/16:1(9Z)/25:0) (PW012053)